One subsystem of Escherichia coli str. K-12 substr. MG1655 (macsbio/efmviz), a genome-scale metabolic model of Escherichia coli: 229 reactions and 161 genes.

- 2-Dehydro-D-gluconate -> D-Gluconate in the cytosol. 2-dehydro-D-gluconate reductase (NADH), encoded by ghrB.
- D-Gluconate -> 6-Phospho-D-gluconate in the cytosol. Gluconokinase (EC 2.7.1.12), encoded by idnK or gntK.
- D-Gluconate -> 5-Dehydro-D-gluconate in the cytosol. 5-dehydro-D-gluconate reductase (EC 1.1.1.-, 1.1.1.69), encoded by idnO.
- 5-Dehydro-D-gluconate -> D-Gluconate in the cytosol. 5-dehydro-D-gluconate reductase (EC 1.1.1.-, 1.1.1.69), encoded by idnO.
- 5-Dehydro-D-gluconate -> L-Idonate in the cytosol. L-idonate 5-dehydrogenase (EC 1.1.1.264, 1.1.1.366), encoded by idnD.
- L-Idonate -> 5-Dehydro-D-gluconate in the cytosol. L-idonate 5-dehydrogenase (EC 1.1.1.264, 1.1.1.366), encoded by idnD.
- 5-Dehydro-D-gluconate -> L-Idonate in the cytosol. L-indonate 5-dehydrogenase (NADP) (EC 1.1.1.264), encoded by idnD.
- 2-Dehydro-D-gluconate -> D-Gluconate in the cytosol. 2-dehydro-D-gluconate reductase (NADPH) (EC 1.1.1.215), encoded by ghrB.
- 3-hydroxycinnamic acid -> 2,3-dihydroxicinnamic acid in the cytosol. 3-hydroxycinnamate hydroxylase (EC 1.14.13.127), encoded by mhpA.
- 2,3-dihydroxicinnamic acid -> 2-hydroxy-6-ketononatrienedioate in the cytosol. 2,3-dihydroxycinnamate 1,2-dioxygenase (EC 1.13.11.16), encoded by mhpB.
- 2-hydroxy-6-ketononatrienedioate -> Fumarate + 2-Oxopent-4-enoate in the cytosol. 2-hydroxy-6-ketononotrienedioate hydrolase (EC 3.7.1.14), encoded by mhpC.
- 2-Oxopent-4-enoate -> 4-Hydroxy-2-oxopentanoate in the cytosol. 2-oxopent-4-enoate hydratase (EC 4.2.1.80), encoded by mhpD.
- 4-Hydroxy-2-oxopentanoate -> Acetaldehyde + Pyruvate in the cytosol. 4-hydroxy-2-oxopentanoate aldolase (EC 4.1.2.-, 4.1.2.n4, 4.1.3.39), encoded by mhpE.
- Acetaldehyde -> Acetate in the cytosol. Aldehyde dehydrogenase (acetaldehyde, NAD) (EC 1.2.1.3, 1.2.1.5), encoded by puuC.
- Acetaldehyde -> Acetate in the cytosol. Aldehyde dehydrogenase (acetaldehyde, NADP) (EC 1.2.1.-, 1.2.1.4, 1.2.1.5), encoded by aldB.
- Glyceraldehyde 3-phosphate + Pyruvate -> 2-Dehydro-3-deoxy-D-galactonate 6-phosphate in the cytosol. 2-dehydro-3-deoxy-6-phosphogalactonate aldolase (EC 4.1.2.21, 4.1.2.55), encoded by dgoA.
- 2-Dehydro-3-deoxy-D-galactonate 6-phosphate -> Glyceraldehyde 3-phosphate + Pyruvate in the cytosol. 2-dehydro-3-deoxy-6-phosphogalactonate aldolase (EC 4.1.2.21, 4.1.2.55), encoded by dgoA.
- Dihydroxyacetone phosphate + Glyceraldehyde 3-phosphate -> D-Tagatose 1,6-biphosphate in the cytosol. Tagatose-bisphosphate aldolase (EC 4.1.2.40), encoded by (gatY and gatZ) or (kbaZ and kbaY).
- D-Tagatose 1,6-biphosphate -> Dihydroxyacetone phosphate + Glyceraldehyde 3-phosphate in the cytosol. Tagatose-bisphosphate aldolase (EC 4.1.2.40), encoded by (gatY and gatZ) or (kbaZ and kbaY).
- Dihydroxyacetone phosphate + L-Lactaldehyde -> L-Fuculose 1-phosphate in the cytosol. L-fuculose 1-phosphate aldolase (EC 4.1.2.17), encoded by ygbL or fucA.
- L-Fuculose 1-phosphate -> Dihydroxyacetone phosphate + L-Lactaldehyde in the cytosol. L-fuculose 1-phosphate aldolase (EC 4.1.2.17), encoded by ygbL or fucA.
- Dihydroxyacetone phosphate -> Glycerol 3-phosphate in the cytosol. Glycerol-3-phosphate dehydrogenase (NADP) (EC 1.1.1.94), encoded by gpsA.
- Glycerol 3-phosphate -> Dihydroxyacetone phosphate in the cytosol. Glycerol-3-phosphate dehydrogenase (NADP) (EC 1.1.1.94), encoded by gpsA.
- Dihydroxyacetone phosphate + L-Lactaldehyde -> L-Rhamnulose 1-phosphate in the cytosol. Rhamnulose-1-phosphate aldolase (EC 4.1.2.19), encoded by rhaD.
- L-Rhamnulose 1-phosphate -> Dihydroxyacetone phosphate + L-Lactaldehyde in the cytosol. Rhamnulose-1-phosphate aldolase (EC 4.1.2.19), encoded by rhaD.
- L-Lactaldehyde -> L-Lactate in the cytosol. Lactaldehyde dehydrogenase (EC 1.2.1.22), encoded by aldA.
- L-Lactaldehyde -> (S)-Propane-1,2-diol in the cytosol. Lacaldehyde reductase (S-propane-1,2-diol forming) (EC 1.1.1.77), encoded by fucO.
- (S)-Propane-1,2-diol -> L-Lactaldehyde in the cytosol. Lacaldehyde reductase (S-propane-1,2-diol forming) (EC 1.1.1.77), encoded by fucO.
- Glycerol 3-phosphate -> Glycerol in the cytosol. Glycerol-3-phosphatase (EC 3.1.3.21), encoded by ybiV.
- Glycerol -> Dihydroxyacetone in the cytosol. Glycerol dehydrogenase (EC 1.1.1.6), encoded by gldA.
- Dihydroxyacetone + Phosphoenolpyruvate -> Dihydroxyacetone phosphate + Pyruvate in the cytosol. Dihydroxyacetone phosphotransferase (EC 2.7.1.121), encoded by ptsI and dhaM and dhaL and ptsH and dhaK.
- Pyruvate + Succinate -> Methylisocitrate in the cytosol. Methylisocitrate lyase (EC 4.1.3.30), encoded by prpB.
- Methylisocitrate -> Pyruvate + Succinate in the cytosol. Methylisocitrate lyase (EC 4.1.3.30), encoded by prpB.
- Propanoyl-CoA + Succinate -> Propionate (n-C3:0) + Succinyl-CoA in the cytosol. Propanoyl-CoA: succinate CoA-transferase (EC 2.8.3.1), encoded by scpC.
- Propionate (n-C3:0) -> Propanoyl-CoA in the cytosol. Acetate-CoA ligase (ADP-forming) (EC 6.2.1.13), encoded by prpE.
- Oxaloacetate + Propanoyl-CoA -> 2-Methylcitrate in the cytosol. 2-methylcitrate synthase (EC 2.3.3.5), encoded by prpC.
- 2-Methylcitrate -> Cis-2-Methylaconitate in the cytosol. 2-methylcitrate dehydratase (EC 4.2.1.79), encoded by prpD.
- Cis-2-Methylaconitate -> Methylisocitrate in the cytosol. 2-methylisocitrate dehydratase (EC 4.2.1.99), encoded by acnB.
- Propanoyl-CoA -> Propanoyl phosphate in the cytosol. Phosphate acetyltransferase (EC 2.3.1.222, 2.3.1.8), encoded by pta.
- Propanoyl phosphate -> Propionate (n-C3:0) in the cytosol. Propionate kinase (EC 2.7.2.15), encoded by tdcD.
- Propionate (n-C3:0) -> Propanoyl phosphate in the cytosol. Propionate kinase (EC 2.7.2.15), encoded by tdcD.
- Succinyl-CoA -> (R)-Methylmalonyl-CoA in the cytosol. Methylmalonyl-CoA mutase (EC 5.4.99.2), encoded by scpA.
- (R)-Methylmalonyl-CoA -> (S)-Methylmalonyl-CoA in the cytosol. Methylmalonyl-CoA epimerase (EC 5.1.99.1), no gene assigned.
- (S)-Methylmalonyl-CoA -> Propanoyl-CoA in the cytosol. Methylmalonyl-CoA decarboxylase (EC 4.1.1.41, 4.1.1.9), encoded by scpB.
- (S)-Methylmalonyl-CoA -> (R)-Methylmalonyl-CoA in the cytosol. Methylmalonyl-CoA epimerase (EC 5.1.99.1), no gene assigned.
- Glycerol -> Glycerol 3-phosphate in the cytosol. Glycerol kinase (EC 2.7.1.30), encoded by glpK.
- Glycerol -> D-Glyceraldehyde in the cytosol. Alcohol dehydrogenase (glycerol) (EC 1.1.1.21, 1.1.1.72), encoded by frmA.
- D-Glyceraldehyde -> Glycerol in the cytosol. Alcohol dehydrogenase (glycerol) (EC 1.1.1.21, 1.1.1.72), encoded by frmA.
- 3-(3-hydroxy-phenyl)propionate -> 3-(2,3-Dihydroxyphenyl)propanoate in the cytosol. 3-(3-hydroxy-phenyl)propionate hydroxylase (EC 1.14.13.127), encoded by mhpA.
- 3-(2,3-Dihydroxyphenyl)propanoate -> 2-Hydroxy-6-oxonona-2,4-diene-1,9-dioate in the cytosol. 2,3-dihydroxypheylpropionate 1,2-dioxygenase (EC 1.13.11.16), encoded by mhpB.
- 2-Hydroxy-6-oxonona-2,4-diene-1,9-dioate -> 2-Oxopent-4-enoate + Succinate in the cytosol. 2-hydroxy-6-ketonona-2,4-dienedioic acid hydrolase (EC 3.7.1.14), encoded by mhpC.
- 1,4-alpha-D-glucan -> Maltohexaose in the cytosol. Alpha-amylase, encoded by amyA.
- Maltose + Maltohexaose -> D-Glucose + Maltoheptaose in the cytosol. Amylomaltase (maltohexaose) (EC 2.4.1.25), encoded by malQ.
- Acetyl-CoA + D-Glucose -> 6-Acetyl-D-glucose in the cytosol. D-glucose O-acetyltransferase (EC 2.3.1.79), encoded by maa.
- 6-Acetyl-D-glucose -> Acetyl-CoA + D-Glucose in the cytosol. D-glucose O-acetyltransferase (EC 2.3.1.79), encoded by maa.
- Acetoacetate + Acetyl-CoA -> Acetoacetyl-CoA + Acetate in the cytosol. Acetyl-CoA:acetoacetyl-CoA transferase (EC 2.8.3.8, 2.8.3.9), encoded by atoA and atoD.
- Acetyl-CoA + Butyrate (n-C4:0) -> Acetate + Butanoyl-CoA in the cytosol. Acetyl-CoA:butyrate-CoA transferase (EC 2.8.3.8), encoded by atoD and atoA.
- Acetyl-CoA + Hexanoate (n-C6:0) -> Acetate + Hexanoyl-CoA (n-C6:0CoA) in the cytosol. Acetyl-CoA:hexanoate-CoA transferase (EC 2.8.3.8), encoded by atoA and atoD.
- Acetyl-CoA + Maltose -> Acetyl-maltose in the cytosol. Maltose O-acetyltransferase (EC 2.3.1.79), encoded by maa.
- Acetyl-maltose -> Acetyl-CoA + Maltose in the cytosol. Maltose O-acetyltransferase (EC 2.3.1.79), encoded by maa.
- Maltose + Maltotriose -> D-Glucose + Maltotetraose in the cytosol. Amylomaltase (maltotriose) (EC 2.4.1.25), encoded by malQ.
- D-Glucose -> D-Fructose in the cytosol. Xylose isomerase (EC 5.3.1.5), encoded by xylA.
- D-Fructose -> D-Fructose 6-phosphate in the cytosol. Hexokinase (D-fructose:ATP) (EC 2.7.1.1, 2.7.1.4), encoded by mak.
- D-Fructose 6-phosphate -> D-Fructose in the cytosol. D-fructose 6-phosphate phosphatase, encoded by ybiV.
- D-Fructose -> D-Glucose in the cytosol. Xylose isomerase (EC 5.3.1.5), encoded by xylA.
- D-Fructose 6-phosphate -> Allulose 6-phosphate in the cytosol. Allulose 6-phosphate epimerase (EC 5.1.3.-), encoded by alsE.
- Allulose 6-phosphate -> D-Fructose 6-phosphate in the cytosol. Allulose 6-phosphate epimerase (EC 5.1.3.-), encoded by alsE.
- D-Fructose 6-phosphate -> D-Mannitol 1-phosphate in the cytosol. Mannitol-1-phosphate 5-dehydrogenase (EC 1.1.1.17), encoded by mtlD.
- D-Mannitol 1-phosphate -> D-Fructose 6-phosphate in the cytosol. Mannitol-1-phosphate 5-dehydrogenase (EC 1.1.1.17), encoded by mtlD.
- D-Fructose 6-phosphate -> D-Mannose 6-phosphate in the cytosol. Mannose-6-phosphate isomerase (EC 5.3.1.8), encoded by manA.
- D-Mannose 6-phosphate -> D-Fructose 6-phosphate in the cytosol. Mannose-6-phosphate isomerase (EC 5.3.1.8), encoded by manA.
- D-Fructose 6-phosphate -> D-Sorbitol 6-phosphate in the cytosol. Sorbitol-6-phosphate dehydrogenase (EC 1.1.1.140), encoded by srlD.
- D-Sorbitol 6-phosphate -> D-Fructose 6-phosphate in the cytosol. Sorbitol-6-phosphate dehydrogenase (EC 1.1.1.140), encoded by srlD.
- D-Mannose 6-phosphate -> D-Mannose in the cytosol. Mannose 6-phosphate phosphatase, encoded by ybiV.
- D-Mannose -> D-Mannose 6-phosphate in the cytosol. Hexokinase (D-mannose:ATP) (EC 2.7.1.1, 2.7.1.7), no gene assigned.
- D-Mannose 6-phosphate -> D-Mannose 1-phosphate in the cytosol. Phosphomannomutase (EC 5.4.2.8), encoded by cpsG.
- D-Mannose 1-phosphate -> D-Mannose 6-phosphate in the cytosol. Phosphomannomutase (EC 5.4.2.8), encoded by cpsG.
- Allulose 6-phosphate -> D-Allose 6-phosphate in the cytosol. Allose 6-phosphate isomerase (EC 5.3.1.6), encoded by rpiB.
- D-Allose 6-phosphate -> Allulose 6-phosphate in the cytosol. Allose 6-phosphate isomerase (EC 5.3.1.6), encoded by rpiB.
- Maltose + Maltotetraose -> D-Glucose + Maltopentaose in the cytosol. Amylomaltase (maltotetraose) (EC 2.4.1.25), encoded by malQ.
- Maltose + Maltopentaose -> D-Glucose + Maltohexaose in the cytosol. Amylomaltase (maltopentaose) (EC 2.4.1.25), encoded by malQ.
- Maltohexaose -> D-Glucose + Maltopentaose in the cytosol. Maltodextrin glucosidase (maltohexaose) (EC 3.2.1.20), encoded by malZ.
- Maltopentaose -> D-Glucose + Maltotetraose in the cytosol. Maltodextrin glucosidase (maltopentaose) (EC 3.2.1.20, 3.2.1.74), encoded by malZ.
- Maltotetraose -> D-Glucose + Maltotriose in the cytosol. Maltodextrin glucosidase (maltotetraose), encoded by malZ.
- Maltotriose -> D-Glucose + Maltose in the cytosol. Maltodextrin glucosidase (maltotriose) (EC 3.2.1.20), encoded by malZ.
- D-Glucose 1-phosphate + Maltotetraose -> Maltopentaose in the cytosol. Maltodextrin phosphorylase (maltopentaose) (EC 2.4.1.1), encoded by malP.
- Maltopentaose -> D-Glucose 1-phosphate + Maltotetraose in the cytosol. Maltodextrin phosphorylase (maltopentaose) (EC 2.4.1.1), encoded by malP.
- D-Glucose 1-phosphate -> D-Glucose 6-phosphate in the cytosol. Phosphoglucomutase (EC 5.4.2.2, 5.4.2.5, 5.4.2.8), encoded by pgm or yqaB.
- D-Glucose 6-phosphate + UDPglucose -> Alpha,alpha'-Trehalose 6-phosphate in the cytosol. Alpha,alpha-trehalose-phosphate synthase (UDP-forming) (EC 2.4.1.15), encoded by otsA.
- Alpha,alpha'-Trehalose 6-phosphate -> D-Glucose 6-phosphate + D-Glucose in the cytosol. Trehalose-6-phosphate hydrolase (EC 3.2.1.122, 3.2.1.93), encoded by treC.
- D-Glucose 6-phosphate + L-Lysine -> Fructoselysine Phosphate in the cytosol. Fructoselysine phosphate deglycase, encoded by frlB.
- Fructoselysine Phosphate -> D-Glucose 6-phosphate + L-Lysine in the cytosol. Fructoselysine phosphate deglycase, encoded by frlB.
- D-Glucose 6-phosphate -> D-Glucose 1-phosphate in the cytosol. Phosphoglucomutase (EC 5.4.2.2, 5.4.2.5, 5.4.2.8), encoded by pgm or yqaB.
- D-Glucose 1-phosphate + Maltopentaose -> Maltohexaose in the cytosol. Maltodextrin phosphorylase (maltohexaose) (EC 2.4.1.1), encoded by malP.
- Maltohexaose -> D-Glucose 1-phosphate + Maltopentaose in the cytosol. Maltodextrin phosphorylase (maltohexaose) (EC 2.4.1.1), encoded by malP.
- D-Glucose 1-phosphate + Maltohexaose -> Maltoheptaose in the cytosol. Maltodextrin phosphorylase (maltoheptaose) (EC 2.4.1.1), encoded by malP.
- Maltoheptaose -> D-Glucose + Maltohexaose in the cytosol. Maltodextrin glucosidase (maltoheptaose) (EC 3.2.1.20), encoded by malZ.
- Maltoheptaose -> D-Glucose 1-phosphate + Maltohexaose in the cytosol. Maltodextrin phosphorylase (maltoheptaose) (EC 2.4.1.1), encoded by malP.
- D-Glucose 1-phosphate + UDPgalactose -> Alpha-D-Galactose 1-phosphate + UDPglucose in the cytosol. UDPglucose--hexose-1-phosphate uridylyltransferase (EC 2.7.7.12), encoded by galT.
- Alpha-D-Galactose 1-phosphate + UDPglucose -> D-Glucose 1-phosphate + UDPgalactose in the cytosol. UDPglucose--hexose-1-phosphate uridylyltransferase (EC 2.7.7.12), encoded by galT.
- UDPgalactose -> UDPglucose in the cytosol. UDPglucose 4-epimerase (EC 5.1.3.2), encoded by galE.
- UDPglucose -> UDPgalactose in the cytosol. UDPglucose 4-epimerase (EC 5.1.3.2), encoded by galE.
- Alpha-D-Galactose 1-phosphate -> D-Galactose in the cytosol. Galactokinase (EC 2.7.1.6), encoded by wcaK or galK.
- D-Galactose -> Alpha-D-Galactose 1-phosphate in the cytosol. Galactokinase (EC 2.7.1.6), encoded by wcaK or galK.
- Alpha,alpha'-Trehalose 6-phosphate -> Trehalose in the cytosol. Trehalose-phosphatase (EC 3.1.3.12), encoded by otsB.
- Trehalose -> 2 D-Glucose in the cytosol. Alpha,alpha-trehalase (EC 3.2.1.28), encoded by treF.
- 1,4-alpha-D-glucan -> Maltohexaose in the periplasm. Alpha-amylase (periplasm), encoded by malS.
- Arbutin 6-phosphate -> D-Glucose 6-phosphate + Hydroquinone in the cytosol. Arbutin 6-phosphate glucohydrolase (EC 3.2.1.86), encoded by bglA.
- N-acetylmuramate 6-phosphate -> N-Acetyl-D-glucosamine 6-phosphate + D-Lactate in the cytosol. N-acetylmuramate 6-phosphate hydrolase (EC 4.2.1.126), no gene assigned.
- N-Acetyl-D-glucosamine 6-phosphate -> Acetate + D-Glucosamine 6-phosphate in the cytosol. N-acetylglucosamine-6-phosphate deacetylase (EC 3.5.1.25), encoded by nagA.
- D-Glucosamine 6-phosphate -> D-Fructose 6-phosphate in the cytosol. Glucosamine-6-phosphate deaminase (EC 3.5.99.6), encoded by nagB.
- N-Acetyl-D-glucosamine 6-phosphate -> N-Acetyl-D-mannosamine 6-phosphate in the cytosol. N-acetylmannosamine 6-phosphate epimerase (EC 5.1.3.9), encoded by nanE.
- N-Acetyl-D-mannosamine 6-phosphate -> N-Acetyl-D-glucosamine 6-phosphate in the cytosol. N-acetylmannosamine 6-phosphate epimerase (EC 5.1.3.9), encoded by nanE.
- N-Acetylneuraminate -> N-Acetyl-D-mannosamine + Pyruvate in the cytosol. N-Acetylneuraminate lyase (EC 4.1.3.3), encoded by nanA.
- N-Acetyl-D-mannosamine -> N-Acetyl-D-mannosamine 6-phosphate in the cytosol. N-acetyl-D-mannosamine kinase (EC 2.7.1.60), encoded by nanK.
- Adenosine -> Adenine + D-Ribose in the cytosol. Adenosine hydrolase (EC 3.2.2.1, 3.2.2.7, 3.2.2.8), encoded by rihC.
- D-Ribose -> Alpha-D-Ribose 5-phosphate in the cytosol. Ribokinase (EC 2.7.1.15), encoded by rbsK.
- Alpha-D-Ribose 5-phosphate -> D-Ribose in the cytosol. Ribose 5-phosphate phosphatase, encoded by ybiV.
- Alpha-D-Ribose 5-phosphate -> Alpha-D-Ribose 1-phosphate in the cytosol. Phosphopentomutase (EC 5.4.2.-, 5.4.2.2, 5.4.2.7), encoded by deoB or yhfW.
- Alpha-D-Ribose 1-phosphate -> Alpha-D-Ribose 5-phosphate in the cytosol. Phosphopentomutase (EC 5.4.2.-, 5.4.2.2, 5.4.2.7), encoded by deoB or yhfW.
- Alpha-D-Ribose 1-phosphate -> D-Ribose 1,5-bisphosphate in the cytosol. Ribose 1-phosphokinase, no gene assigned.
- D-Ribose 1,5-bisphosphate -> 5-Phospho-alpha-D-ribose 1-diphosphate in the cytosol. Ribose-1,5-bisphosphokinase (EC 2.7.4.23), encoded by phnN.
- Phenylacetaldehyde -> Phenylacetic acid in the cytosol. Aldehyde dehydrogenase (phenylacetaldehyde, NAD) (EC 1.2.1.39, 1.2.1.5), encoded by feaB.
- Phenylacetic acid -> Phenylacetyl-CoA in the cytosol. Phenylacetate-CoA ligase (EC 6.2.1.30), encoded by paaK.
- Propanal -> Propionate (n-C3:0) in the cytosol. Aldehyde dehydrogenase (propanal, NADP), encoded by aldB.
- Butanal -> Butyrate (n-C4:0) in the cytosol. Aldehyde dehydrogenase (butanal, NAD), no gene assigned.
- D-Allose -> D-Allose 6-phosphate in the cytosol. Allose kinase (EC 2.7.1.55), encoded by alsK.
- Allantoate -> (-)-Ureidoglycolate in the cytosol. Allantoate amidohydrolase (EC 3.5.3.9), encoded by allC.
- (-)-Ureidoglycolate -> Oxalureate in the cytosol. Ureidoglycolate dehydrogenase (EC 1.1.1.154, 1.1.1.350), encoded by allD.
- L-ascorbate-6-phosphate -> 3-keto-L-gulonate-6-phosphate in the cytosol. L-ascorbate 6-phosphate lactonase (EC 3.1.1.-), encoded by ulaG.
- 3-keto-L-gulonate-6-phosphate -> L-Xylulose 5-phosphate in the cytosol. 3-keto-L-gulonate 6-phosphate decarboxylase (EC 4.1.1.85), encoded by ulaD or sgbH.
- L-Xylulose 5-phosphate -> L-Ribulose 5-phosphate in the cytosol. L-xylulose 5-phosphate 3-epimerase (EC 5.-.-.-, 5.1.3.22), encoded by ulaE.
- L-Ribulose 5-phosphate -> D-Xylulose 5-phosphate in the cytosol. L-ribulose-phosphate 4-epimerase (EC 5.1.3.4), encoded by ulaF or araD or sgbE.
- D-Xylulose 5-phosphate -> L-Ribulose 5-phosphate in the cytosol. L-ribulose-phosphate 4-epimerase (EC 5.1.3.4), encoded by ulaF or araD or sgbE.
- Trans-Cinnamate -> Cis-3-(3-carboxyethenyl)-3,5-cyclohexadiene-1,2-diol in the cytosol. Cinnamate dioxygenase (EC 1.14.12.19), encoded by hcaE and hcaC and hcaF and hcaD.
- Cis-3-(3-carboxyethenyl)-3,5-cyclohexadiene-1,2-diol -> 2,3-dihydroxicinnamic acid in the cytosol. 2,3-dihydroxycinnamate dehydrogenase (EC 1.3.1.87), encoded by hcaB.
- Cytidine -> Cytosine + D-Ribose in the cytosol. Cytidine hydrolase (EC 3.2.2.3, 3.2.2.8), encoded by rihC or rihA or rihB.
- 2,3-diaminopropionate -> Pyruvate in the cytosol. 2,3-diaminopropionate amonnia lyase (EC 4.3.1.15), encoded by ygeX.
- 2,5-diketo-D-gluconate -> 2-Dehydro-L-gulonate in the cytosol. 2,5-diketo-D-gluconate reductase, encoded by dkgA or dkgB.
- 2-Dehydro-L-gulonate -> L-Idonate in the cytosol. 2-dehydro-L-gulonate reductase (NADH), encoded by ghrB.
- 2-Dehydro-L-gulonate -> L-Idonate in the cytosol. 2-dehydro-L-gulonate reductase (NADPH), encoded by ghrB.
- 2,5-diketo-D-gluconate -> 5-Dehydro-D-gluconate in the cytosol. 2,5-diketo-D-gluconate reductase (NADH), encoded by ghrB.
- 2,5-diketo-D-gluconate -> 5-Dehydro-D-gluconate in the cytosol. 2,5-diketo-D-gluconate reductase (NADPH) (EC 1.1.1.-, 1.1.1.215), encoded by ghrB.
- 2,3-Dioxo-L-gulonate -> 3-Dehydro-L-gulonate in the cytosol. 2,3 dioxo-L-gulonate reductase (EC 1.1.1.130), encoded by yiaK.
- 3-Dehydro-L-gulonate -> 3-keto-L-gulonate-6-phosphate in the cytosol. 3-keto-L-gulonate kinase (EC 2.7.1.53), encoded by lyxK.
- Sucrose 6-phosphate -> D-Fructose + D-Glucose 6-phosphate in the cytosol. Beta-fructofuranosidase (EC 3.2.1.26), no gene assigned.
- D-Fructose 1-phosphate -> D-Fructose 1,6-bisphosphate in the cytosol. Fructose-1-phosphate kinase (EC 2.7.1.56), encoded by fruK.
- Glycerol 2-phosphate -> Glycerol in the periplasm. Glycerol 2-phosphate phosphatase (periplasmic) (EC 3.1.3.19), encoded by aphA.
- D-Galactarate -> 5-Dehydro-4-deoxy-D-glucarate in the cytosol. Galactarate dehydratase (EC 4.2.1.42), encoded by garD.
- 5-Dehydro-4-deoxy-D-glucarate -> 2-Hydroxy-3-oxopropanoate + Pyruvate in the cytosol. 5-dehydro-4-deoxyglucarate aldolase (EC 4.1.2.20), encoded by garL.
- 2-Hydroxy-3-oxopropanoate -> (R)-Glycerate in the cytosol. Tartronate semialdehyde reductase (EC 1.1.1.-, 1.1.1.60), encoded by garR or glxR.
- (R)-Glycerate -> 2-Hydroxy-3-oxopropanoate in the cytosol. Tartronate semialdehyde reductase (EC 1.1.1.-, 1.1.1.60), encoded by garR or glxR.
- 2-Hydroxy-3-oxopropanoate -> Hydroxypyruvate in the cytosol. Hydroxypyruvate isomerase (EC 5.3.1.22), encoded by hyi.
- Hydroxypyruvate -> 2-Hydroxy-3-oxopropanoate in the cytosol. Hydroxypyruvate isomerase (EC 5.3.1.22), encoded by hyi.
- Hydroxypyruvate -> (R)-Glycerate in the cytosol. Hydroxypyruvate reductase (NADH) (EC 1.1.1.26, 1.1.1.29, 1.1.1.81), encoded by ghrA or ghrB.
- Hydroxypyruvate -> (R)-Glycerate in the cytosol. Hydroxypyruvate reductase (NADPH) (EC 1.1.1.-, 1.1.1.79, 1.1.1.81), encoded by ghrB or ghrA.
- L-Galactonate -> D-Tagaturonate in the cytosol. L-galactonate oxidoreductase (EC 1.1.1.), encoded by lgoD.
- D-Tagaturonate -> D-Galacturonate in the cytosol. Glucuronate isomerase (D-galacturonate) (EC 5.3.1.12), encoded by uxaC.
- D-Galacturonate -> D-Tagaturonate in the cytosol. Glucuronate isomerase (D-galacturonate) (EC 5.3.1.12), encoded by uxaC.
- D-Tagaturonate -> D-Altronate in the cytosol. Tagaturonate reductase (EC 1.1.1.58), encoded by uxaB.
- D-Altronate -> 2-Dehydro-3-deoxy-D-gluconate in the cytosol. Altronate hydrolase (EC 4.2.1.7), encoded by uxaA.
- 2-Dehydro-3-deoxy-D-gluconate -> 2-Dehydro-3-deoxy-D-gluconate 6-phosphate in the cytosol. 2-dehydro-3-deoxygluconokinase (EC 2.7.1.178, 2.7.1.45), encoded by kdgK.
- D-Altronate -> D-Tagaturonate in the cytosol. Tagaturonate reductase (EC 1.1.1.58), encoded by uxaB.
- D-Galactonate -> 2-Dehydro-3-deoxy-D-galactonate in the cytosol. Galactonate dehydratase (EC 4.2.1.140, 4.2.1.6), encoded by dgoD.
- 2-Dehydro-3-deoxy-D-galactonate -> 2-Dehydro-3-deoxy-D-galactonate 6-phosphate in the cytosol. 2-dehydro-3-deoxygalactonokinase (EC 2.7.1.178, 2.7.1.58), encoded by dgoK.
- Beta D-Galactose -> D-Galactose in the periplasm. Aldose-1-epimerase (EC 5.1.3.3), encoded by galM.
- Melibiose -> D-Galactose + D-Glucose in the cytosol. A-galactosidase (melibiose) (EC 3.2.1.20, 3.2.1.22), encoded by melA.
- D-Glucarate -> 5-Dehydro-4-deoxy-D-glucarate in the cytosol. Glucarate dehydratase (EC 4.2.1.40), encoded by gudD or gudX.
- Lactose -> D-Galactose + D-Glucose in the cytosol. B-galactosidase (EC 3.2.1.108, 3.2.1.23), encoded by lacZ.
- Lactose -> D-Galactose + D-Glucose in the periplasm. B-galactosidase (EC 3.2.1.108, 3.2.1.23), encoded by bglX.
- L-Lyxose -> L-Xylulose in the cytosol. Lyxose isomerase (EC 5.3.1.-), encoded by rhaA.
- L-Xylulose -> L-Xylulose 5-phosphate in the cytosol. L-xylulokinase (EC 2.7.1.53), encoded by araB or lyxK.
- D-Malate -> Pyruvate in the cytosol. Malate decarboxylating oxidoreductase (decarboxylating) (EC 1.1.1.83), encoded by dmlA.
- 2(alpha-D-Mannosyl-6-phosphate)-D-glycerate -> (R)-Glycerate + D-Mannose 6-phosphate in the cytosol. 2-O-alpha-mannosyl-6-phosphate-D-glycerate hydrolase (EC 3.2.1.170), encoded by mngB.
- 2-Oxobutanoate -> Formate + Propanoyl-CoA in the cytosol. 2-Oxobutanoate formate lyase (EC 2.3.1.-, 2.3.1.54), encoded by (grcA and pflA and pflB) or (tdcE and pflA) or (pflB and pflA).
- 2-Phosphoglycolate -> Glycolate in the cytosol. Phosphoglycolate phosphatase (EC 3.1.3.18), encoded by gph.
- Glycolate + Ubiquinone-8 -> Glyoxylate + Ubiquinol-8 in the cytosol. Glycolate oxidase, encoded by glcD and glcF and glcE.
- Glycolate + Menaquinone 8 -> Glyoxylate + Menaquinol 8 in the cytosol. Glycolate oxidase, encoded by glcF and glcE and glcD.
- 2-Demethylmenaquinone 8 + Glycolate -> 2-Demethylmenaquinol 8 + Glyoxylate in the cytosol. Glycolate oxidase, encoded by glcD and glcE and glcF.
- Myo-Inositol hexakisphosphate -> Myo-Inositol in the periplasm. Phytase (periplasm), encoded by appA.
- Phenylpropanoate -> Cis-3-(3-carboxyethyl)-3,5-cyclohexadiene-1,2-diol in the cytosol. Phenylpropanoate Dioxygenase (EC 1.14.12.19), encoded by hcaE and hcaC and hcaD and hcaF.
- Cis-3-(3-carboxyethyl)-3,5-cyclohexadiene-1,2-diol -> 3-(2,3-Dihydroxyphenyl)propanoate in the cytosol. 2,3-dihydroxyphenylpropionate dehydrogenase (EC 1.3.1.87), encoded by hcaB.
- Alpha-D-Ribose 5-phosphate -> D-Ribose in the periplasm. Ribose 5-phosphate phosphatase, encoded by aphA.
- L-tartrate -> Oxaloacetate in the cytosol. L(+)-tartrate dehydratase (EC 4.2.1.32), encoded by ttdB and ttdA.
- 2-Oxoglutarate + Taurine -> Aminoacetaldehyde + Sulfite + Succinate in the cytosol. Taurine dioxygenase (EC 1.14.11.17), encoded by tauD.
- Trehalose -> 2 D-Glucose in the periplasm. Alpha,alpha-trehalase (periplasm) (EC 3.2.1.28), encoded by treA.
- UDP-N-acetyl-D-galactosamine -> N-Acetyl-D-galactosamine 1-phosphate + UMP in the periplasm. UDP-N-acetyl-D-galactosamine pyrophosphohydrolase (periplasm) (EC 3.6.1.45), encoded by ushA.
- N-Acetyl-D-galactosamine 1-phosphate -> N-Acetyl-D-galactosamine in the periplasm. N-acetyl-D-galactosamine 1-phosphatase (periplasm) (EC 3.1.3.10), no gene assigned.
- UDP-N-acetyl-D-glucosamine -> N-Acetyl-D-glucosamine 1-phosphate + UMP in the periplasm. UDP-N-acetyl-D-glucosamine pyrophosphohydrolase (periplasm) (EC 3.6.1.45), encoded by ushA.
- N-Acetyl-D-glucosamine 1-phosphate -> N-Acetyl-D-glucosamine in the periplasm. N-acetyl-D-glucosamine 1-phosphatase (periplasm) (EC 3.1.3.10), no gene assigned.
- UDPgalactose -> Alpha-D-Galactose 1-phosphate + UMP in the periplasm. UDPgalactose pyrophosphohydrolase (EC 3.6.1.45), encoded by ushA.
- Alpha-D-Galactose 1-phosphate -> D-Galactose in the periplasm. D-galactose 1-phosphatase (EC 3.1.3.94), encoded by agp.
- UDPglucose -> D-Glucose 1-phosphate + UMP in the periplasm. UDPglucose pyrophosphohydrolase (EC 3.6.1.45, 3.6.1.8, 3.6.1.9), encoded by ushA.
- UDP-D-glucuronate -> D-Glucuronate 1-phosphate + UMP in the periplasm. UDP-D-glucuronate pyrophosphohydrolase (periplasm), encoded by ushA.
- D-Glucuronate 1-phosphate -> D-Glucuronate in the periplasm. Glucuronate 1-phosphate phosphatase (periplasm), no gene assigned.
- Uridine -> D-Ribose + Uracil in the cytosol. Uridine hydrolase (EC 3.2.2.3), encoded by rihB or rihC or rihA.
- D-Ribulose 5-phosphate -> D-Arabinose 5-phosphate in the cytosol. Arabinose-5-phosphate isomerase (EC 5.3.1.13), encoded by gutQ or kdsD.
- D-Arabinose 5-phosphate -> D-Ribulose 5-phosphate in the cytosol. Arabinose-5-phosphate isomerase (EC 5.3.1.13), encoded by gutQ or kdsD.
- L-Arabinose -> L-Ribulose in the cytosol. L-arabinose isomerase (EC 5.3.1.4, 5.3.1.5), encoded by araA.
- L-Ribulose -> L-Ribulose 5-phosphate in the cytosol. L-ribulokinase (L-ribulose) (EC 2.7.1.16), encoded by araB.
- L-Ribulose -> L-Arabinose in the cytosol. L-arabinose isomerase (EC 5.3.1.4, 5.3.1.5), encoded by araA.
- 2-Deoxy-D-ribose 5-phosphate -> Acetaldehyde + Glyceraldehyde 3-phosphate in the cytosol. Deoxyribose-phosphate aldolase (EC 4.1.2.4), encoded by deoC.
- L-Fucose -> L-fuculose in the cytosol. L-fucose isomerase (EC 5.3.1.3), encoded by fucI.
- L-fuculose -> L-Fuculose 1-phosphate in the cytosol. L-fuculokinase (EC 2.7.1.51), encoded by fucK.
- L-fuculose -> L-Fucose in the cytosol. L-fucose isomerase (EC 5.3.1.3), encoded by fucI.
- Psicoselysine -> Fructoselysine in the cytosol. Fructoselysine 3-epimerase, encoded by frlC.
- Fructoselysine -> Fructoselysine Phosphate in the cytosol. Fructoselysine Kinase, encoded by frlD.
- Fructoselysine -> Psicoselysine in the cytosol. Fructoselysine 3-epimerase, encoded by frlC.
- Gamma-glutamyl-gamma-butyraldehyde -> Gamma-glutamyl-gamma aminobutyric acid in the cytosol. Gamma-glutamyl-gamma aminobutyric acid dehydrogenase (EC 1.2.1.-), encoded by puuC.
- Gamma-glutamyl-gamma aminobutyric acid -> 4-Aminobutanoate + L-Glutamate in the cytosol. Gamma-glutamyl-gamma-aminobutyric acid hydrolase (EC 3.5.1.94), encoded by puuD.
- L-Glutamate + Putrescine -> Gamma-glutamyl-putrescine in the cytosol. Gamma glutamyl putrescine synthase (EC 6.3.1.11), encoded by puuA.
- Gamma-glutamyl-putrescine -> Gamma-glutamyl-gamma-butyraldehyde + Hydrogen peroxide in the cytosol. Gamma glutamyl putrescine oxidase, encoded by puuB.
- Gamma-glutamyl-gamma aminobutyric acid -> Gamma-glutamyl-gamma-butyraldehyde in the cytosol. Gamma-glutamyl-gamma aminobutyric acid dehydrogenase (EC 1.2.1.-), encoded by puuC.
- Galactitol 1-phosphate -> D-Tagatose 6-phosphate in the cytosol. Galactitol-1-phosphate dehydrogenase (EC 1.1.1.251), encoded by gatD.
- D-Tagatose 6-phosphate -> D-Tagatose 1,6-biphosphate in the cytosol. Phosphofructokinase (EC 2.7.1.11, 2.7.1.144, 2.7.1.56), encoded by pfkA.
- D-Tagatose 6-phosphate -> Galactitol 1-phosphate in the cytosol. Galactitol-1-phosphate dehydrogenase (EC 1.1.1.251), encoded by gatD.
- D-Glucuronate -> D-Fructuronate in the cytosol. Glucuronate isomerase (D-glucuronate) (EC 5.3.1.12), encoded by uxaC.
- D-Fructuronate -> D-Glucuronate in the cytosol. Glucuronate isomerase (D-glucuronate) (EC 5.3.1.12), encoded by uxaC.
- D-Fructuronate -> D-Mannonate in the cytosol. Mannonate oxidoreductase (EC 1.1.1.57), encoded by uxuB.
- D-Mannonate -> D-Fructuronate in the cytosol. Mannonate oxidoreductase (EC 1.1.1.57), encoded by uxuB.
- D-Mannonate -> 2-Dehydro-3-deoxy-D-gluconate in the cytosol. D-mannonate hydrolyase (EC 4.2.1.8), encoded by uxuA.
- 2-Deoxy-D-ribose 1-phosphate -> 2-Deoxy-D-ribose 5-phosphate in the cytosol. Phosphopentomutase 2 (deoxyribose) (EC 5.4.2.7), encoded by deoB.
- 2-Deoxy-D-ribose 5-phosphate -> 2-Deoxy-D-ribose 1-phosphate in the cytosol. Phosphopentomutase 2 (deoxyribose) (EC 5.4.2.7), encoded by deoB.
- L-Rhamnose -> L-Rhamnulose in the cytosol. L-rhamnose isomerase (EC 5.3.1.14), encoded by rhaA.
- L-Rhamnulose -> L-Rhamnulose 1-phosphate in the cytosol. Rhamnulokinase (EC 2.7.1.5), encoded by rhaB.
- L-Rhamnulose -> L-Rhamnose in the cytosol. L-rhamnose isomerase (EC 5.3.1.14), encoded by rhaA.
- D-Xylose -> D-Xylulose in the cytosol. Xylose isomerase (EC 5.3.1.5), encoded by xylA.
- D-Xylulose -> D-Xylulose 5-phosphate in the cytosol. Xylulokinase (EC 2.7.1.17), encoded by xylB or araB.
- D-Xylulose -> D-Xylose in the cytosol. Xylose isomerase (EC 5.3.1.5), encoded by xylA.

Genes: ghrB, mhpA, lyxK, idnO, gutQ, kdsD, amyA, malS, bglA, atoA, atoD, prpE, nanA, rihC, nagA, frmA, feaB, puuC, aldB, alsK, rpiB, allC, alsE, uxaA, malQ, nanE, nanK, araA, ulaG, hcaE, hcaC, hcaF, hcaD, rihA, rihB, ygeX, dgoK, kdgK, dgoA, ptsI, dhaM, dhaL, ptsH, dhaK, hcaB, mhpB, dkgA, dkgB, yiaK, deoC, ybiV, fucI, fucK, ygbL, fucA, fruK, frlB, frlC, frlD, aphA, gpsA, nagB, agp, garD, lgoD, dgoD, wcaK, galK, galM, melA, puuD, puuB, puuA, maa, garL, gudD, gudX, gatD, gldA, glcD, glcF, glcE, glpK, idnK, gntK, uxaC, mak, mhpC, mhpE, hyi, ghrA, idnD, ulaD, sgbH, lacZ, bglX, aldA, fucO, rhaA, mtlD, dmlA, manA, uxuB, mngB, prpD, prpB, prpC, acnB, malZ, malP, scpB, scpA, uxuA, grcA, pflA, pflB, tdcE, mhpD, paaK, pfkA, gph, pgm, yqaB, appA, cpsG, tdcD, scpC, deoB, yhfW, pta, phnN, rbsK, araB, ulaF, araD, sgbE, rhaB, rhaD, srlD, uxaB, ttdB, ttdA, tauD, gatY, gatZ, kbaZ, kbaY, treC, otsB, otsA, treF, treA, garR, glxR, ushA, galE, galT, allD, ulaE, xylA, xylB

Subsystem: Alternate Carbon Metabolism